Citric Acid Cycle in Escherichia coli str. K-12 substr. MG1655
Subsystem of Ec_iJR904 (demilappa/WorkshopTest1), a genome-scale metabolic model of Escherichia coli str. K-12 substr. MG1655. It holds 13 reactions and 25 genes.

1. aconitase (ACONT), EC 4.2.1.3
   Citrate <-> Isocitrate  (cytoplasm)
   Genes: acnA or acnB

2. isocitrate dehydrogenase (NADP) (ICDHyr), EC 1.1.1.42
   Isocitrate + NADP+ <-> 2-Oxoglutarate + CO2 + NADPH  (cytoplasm)
   Genes: icd
   Note: Two reactions (ICDH1 and ICDH2) for isocitrate dehydrogenase

3. 2-Oxogluterate dehydrogenase (AKGDH), EC 1.2.1.52, 1.2.4.2, 1.8.1.4
   2-Oxoglutarate + CoA + NAD+ -> CO2 + NADH + Succinyl-CoA  (cytoplasm)
   Genes: sucB and lpd and sucA
   Note: Changed from TEST_AKGDH

4. succinyl-CoA synthetase (ADP-forming) (SUCOAS), EC 6.2.1.5
   ATP + CoA + Succinate <-> ADP + Phosphate + Succinyl-CoA  (cytoplasm)
   Genes: sucC and sucD

5. Citrate lyase (CITL), EC 4.1.3.6
   Citrate -> Acetate + Oxaloacetate  (cytoplasm)
   Genes: citE and citF and citD
   Evidence: PMID 3555623

6. citrate synthase (CS), EC 2.3.3.1, 2.3.3.16, 2.3.3.3
   Acetyl-CoA + H2O + Oxaloacetate -> Citrate + CoA + H+  (cytoplasm)
   Genes: gltA
   Note: old EC number (4.1.3.7) is obsolete -- transferred to 2.3.3.1 NCD

7. malate dehydrogenase (MDH), EC 1.1.1.37
   L-Malate + NAD+ <-> H+ + NADH + Oxaloacetate  (cytoplasm)
   Genes: mdh

8. fumarate reductase (FRD2), EC 1.3.99.1
   Fumarate + Menaquinol 8 -> Menaquinone 8 + Succinate  (cytoplasm)
   Genes: frdD and frdA and frdB and frdC
   Note: JLR- E.coli uses menaquinone and demethylmenaquinone instead of ubiquinone

9. Malate dehydrogenase (menaquinone 8 as acceptor) (MDH3), EC 1.1.99.16
   L-Malate + Menaquinone 8 -> Menaquinol 8 + Oxaloacetate  (cytoplasm)
   Genes: mqo
   Evidence: PMID 11092847

10. succinate dehydrogenase (SUCD1i), EC 1.3.99.1
   FAD + Succinate -> FADH2 + Fumarate  (cytoplasm)
   Genes: sdhD and sdhC and sdhA and sdhB
   Note: JLR - made an irreversible version of the SUCD1 reaction

11. fumarate reductase (FRD3), EC 1.3.99.1
   2-Demethylmenaquinol 8 + Fumarate -> 2-Demethylmenaquinone 8 + Succinate  (cytoplasm)
   Genes: frdD and frdA and frdB and frdC
   Note: JLR- E.coli uses menaquinone and demethylmenaquinone instead of ubiquinone

12. fumarase (FUM), EC 4.2.1.2
   Fumarate + H2O <-> L-Malate  (cytoplasm)
   Genes: fumA or fumC or fumB

13. Malate dehydrogenase (ubiquinone 8 as acceptor) (MDH2), EC 1.1.99.16
   L-Malate + Ubiquinone-8 -> Oxaloacetate + Ubiquinol-8  (cytoplasm)
   Genes: mqo
   Evidence: PMID 11092847